Methionine degradation in Homo sapiens
Subsystem of S1SBMLmodel (Benjamin-Reyes-S/MitoCore-curation-workflow), a genome-scale metabolic model of Homo sapiens. It holds 4 reactions and 6 genes.

1. METAT ATP + L-Methionine + H2O --> Orthophosphate + Diphosphate + S-Adenosyl-L-methionine, EC 2.5.1.6
   H2O + ATP + L-Methionine => Orthophosphate + S-Adenosyl-L-methionine + Diphosphate  (cytosol)
   Genes: MAT2A
   KEGG R00177

2. METAT2 MitoCore S-Adenosyl-L-methionine + demethylated methyl donor --> S-Adenosyl-L-homocysteine + methyl donor, EC 2.1.1.-
   S-Adenosyl-L-methionine => S-Adenosyl-L-homocysteine  (cytosol)
   Genes: N/A

3. AHC S-Adenosyl-L-homocysteine + H2O --> Adenosine + L-Homocysteine, EC 3.3.1.1
   H2O + S-Adenosyl-L-homocysteine => Adenosine + Homocysteine  (cytosol)
   Genes: AHCY or AHCYL1 or AHCYL2
   KEGG R00192

4. ADNK1 ATP + Adenosine --> ADP + AMP, EC 2.7.1.20
   ATP + Adenosine <=> H + ADP + AMP  (cytosol)
   Genes: ADK
   KEGG R00185

Genes: MAT2A, N/A, AHCY, AHCYL1, AHCYL2, ADK